382_genome (pavan-kumar-s/community_modelling): 3-chlorocatechol degradation II (ortho)
Organism: an organism or community that the file does not name
13 reactions and 7 genes.

1. 4-Carboxymethylenebut-2-en-4-olide lactonohydrolase, EC 3.1.1.45
   H2O + 4-Carboxymethylenebut-2-en-4-olide → H+ + Maleylacetate  (cytosol)
   Genes: NODE_1_2592275_2591469

2. 3-oxoadipate:NAD+ oxidoreductase, EC 1.3.1.32
   H+ + NADH + Maleylacetate → NAD + 3-Oxoadipate  (cytosol)
   Genes: NODE_1_3634426_3632957 or NODE_1_2304621_2303086 or NODE_1_39942_41363 or NODE_1_1273578_1275023 or NODE_1_16420_17856 or NODE_1_124058_122715

3. 3-oxoadipate:NADP+ oxidoreductase, EC 1.3.1.32
   H+ + NADPH + Maleylacetate → NADP + 3-Oxoadipate  (cytosol)
   Genes: NODE_1_3634426_3632957 or NODE_1_2304621_2303086 or NODE_1_39942_41363 or NODE_1_1273578_1275023 or NODE_1_16420_17856 or NODE_1_124058_122715

4. 5-fluoromuconolactone lactonohydrolase, EC 3.1.1.45
   H2O + 5-Fluoromuconolactone ⇌ 2 H+ + Maleylacetate + F-  (cytosol)
   Genes: NODE_1_2592275_2591469

5. 4-fluoromuconolactone lactonohydrolase, EC 3.1.1.45
   H2O + 4-Fluoromuconolactone ⇌ 2 H+ + Maleylacetate + F-  (cytosol)
   Genes: NODE_1_2592275_2591469

6. Protoanemonin lactonohydrolase, EC 3.1.1.45
   H2O + Protoanemonin → H+ + cis-Acetylacrylate  (cytosol)
   Genes: NODE_1_2592275_2591469

7. rxn03801, EC 3.1.1.45
   H2O + cis-2-Chlorodienelactone → H+ + 2-Chloromaleylacetate  (cytosol)
   Genes: NODE_1_2592275_2591469

8. 4-carboxymethylenebut-2-en-4-olide lactonohydrolase, EC 3.1.1.45
   H2O + 2,5-Dichloro-carboxymethylenebut-2-en-4-olide → H+ + 2,5-Dichloro-4-oxohex-2-enedioate  (cytosol)
   Genes: NODE_1_2592275_2591469

9. 4-carboxymethylenebut-2-en-4-olide lactonohydrolase, EC 3.1.1.45
   H2O + trans-4-Carboxymethylenebut-2-en-4-olide → H+ + Maleylacetate  (cytosol)
   Genes: NODE_1_2592275_2591469

10. 2,3,5-trichlorodienelactone lactonohydrolase, EC 3.1.1.45
   H2O + 2,3,5-Trichlorodienelactone → H+ + 2,3,5-Trichloromaleylacetate  (cytosol)
   Genes: NODE_1_2592275_2591469

11. dienelactone hydrolase, EC 3.1.1.45
   H2O + 3-Chloro-2-methyldienelactone → H+ + 3-Chloro-2-methylmaleylacetate  (cytosol)
   Genes: NODE_1_2592275_2591469

12. dienelactone hydrolase, EC 3.1.1.45
   H2O + 2-Chloro-5-methyl-cis-dienelactone → H+ + 2-Chloro-5-methylmaleylacetate  (cytosol)
   Genes: NODE_1_2592275_2591469

13. maleylacetate reductase, EC 1.3.1.32
   H+ + NADH + 5-Methylmaleylacetate → NAD + 2-Methyl-3-oxoadipate  (cytosol)
   Genes: NODE_1_3634426_3632957 or NODE_1_2304621_2303086 or NODE_1_39942_41363 or NODE_1_1273578_1275023 or NODE_1_16420_17856 or NODE_1_124058_122715